Cardiolipin Biosynthesis CL(14:1(11Z)/14:1(9Z)/16:0/22:0) (SMP0008719, PW009577)

Organism: Saccharomyces cerevisiae
Category: Metabolite Pathway / Metabolic

Steps:
1. Hydrogen Ion + Glycerone phosphate + NADPH => NADP + Glycerol 3-phosphate
2. (2E)-Hexadecenoyl-CoA + Glycerol 3-phosphate => Coenzyme A + 1-palmitoylglycerol 3-phosphate; catalyst: Glycerol-3-phosphate O-acyltransferase (GPT2, SCT1)
3. Palmityl-CoA + 1-palmitoylglycerol 3-phosphate => Coenzyme A + PA(14:1(11Z)/14:1(9Z)); catalyst: oleoyl-CoA: lysophosphatidate acyltransferase (LOA1, ALE1, TGL4, SLC1, TGL5)
4. Transport: PA(14:1(11Z)/14:1(9Z)) [Mitochondrial Outer Membrane] => PA(14:1(11Z)/14:1(9Z)) [Inner Membrane]; transporter: Ups1/Mdm35p heterodimer (UPS1, MDM35)
5. Transport: PA(14:1(11Z)/14:1(9Z)) [Endoplasmic Reticulum] => PA(14:1(11Z)/14:1(9Z)) [Mitochondrial Outer Membrane]; transporter: ERMES COMPLEX (MMM1, MDM12, MDM10, MDM34)
6. PA(14:1(11Z)/14:1(9Z)) + Cytidine triphosphate + Hydrogen Ion => CDP-DG(14:1(11Z)/14:1(9Z)) + Pyrophosphate; catalyst: Phosphatidate cytidylyltransferase (CDS1, TAM41); EC 2.7.7.41
7. CDP-DG(14:1(11Z)/14:1(9Z)) + Glycerol 3-phosphate => Cytidine monophosphate + PGP(16:0/16:0) + Hydrogen Ion; catalyst: CDP-diacylglycerol--glycerol-3-phosphate 3-phosphatidyltransferase (PGS1); EC 2.7.8.5
8. Water + PGP(16:0/16:0) => PG(16:0/16:0) + Phosphate; catalyst: Phosphatidylglycerophosphatase GEP4, mitochondrial (GEP4); EC 3.1.3.27
9. PG(16:0/16:0) + CDP-DG(16:0/22:0) => Cytidine monophosphate + CL(14:1(11Z)/14:1(9Z)/16:0/22:0) + Hydrogen Ion; catalyst: Cardiolipin synthase (CMP-forming) (CRD1); EC 2.7.8.41
10. CL(14:1(11Z)/14:1(9Z)/16:0/22:0) => CL(14:1(11Z)/14:1(9Z)/16:0/22:0) (the change is not specified)
11. CL(14:1(11Z)/14:1(9Z)/16:0/22:0) => 1-MLCL(0:0/16:0/16:0/16:0); catalyst: lipase Cldp1 (CENPK1137D_3078)
12. 1-MLCL(0:0/16:0/16:0/16:0) => 2-MLCL(16:0/16:0/16:0/0:0)
13. 2-MLCL(16:0/16:0/16:0/0:0) => 2-MLCL(16:0/16:0/16:0/0:0) (the change is not specified)
14. 2-MLCL(16:0/16:0/16:0/0:0) => CL(14:1(11Z)/14:1(9Z)/16:0/22:0); catalyst: transacylase Taz1p (CENPK1137D_1833)

Proteins:
Glycerol-3-phosphate O-acyltransferase 2 (GPT2, P36148); Glycerol-3-phosphate O-acyltransferase 1 (SCT1, P32784); acyl-CoA:lyso-phospholipid acyltransferase (ALE1, Q08548); Probable 1-acyl-sn-glycerol-3-phosphate acyltransferase (SLC1, P33333); Lipase 4 (TGL4, P36165); Lysophosphatidic acid:oleoyl-CoA acyltransferase 1 (LOA1, Q06508); Lipase 5 (TGL5, Q12043); CDP-diacylglycerol--glycerol-3-phosphate 3-phosphatidyltransferase (PGS1, P25578); Phosphatidate cytidylyltransferase, mitochondrial (TAM41, P53230); Phosphatidylglycerophosphatase GEP4, mitochondrial (GEP4, P38812); Protein UPS1, mitochondrial (UPS1, Q05776); Mitochondrial distribution and morphology protein 34 (MDM34, P53083); Phosphatidate cytidylyltransferase (CDS1, P38221); Mitochondrial distribution and morphology protein 35 (MDM35, O60200); Maintenance of mitochondrial morphology protein 1 (MMM1, P41800); Mitochondrial distribution and morphology protein 10 (MDM10, P18409); Mitochondrial distribution and morphology protein 12 (MDM12, Q92328); Cardiolipin synthase (CMP-forming) (CRD1, Q07560); lipase Cldp1 (CENPK1137D_3078, N1P9W4); transacylase Taz1p (CENPK1137D_1833, N1NWI7)

Metabolites:
(2E)-Hexadecenoyl-CoA; 1-MLCL(0:0/16:0/16:0/16:0); 1-palmitoylglycerol 3-phosphate; 2-MLCL(16:0/16:0/16:0/0:0); CDP-DG(14:1(11Z)/14:1(9Z)); CDP-DG(16:0/22:0); CL(14:1(11Z)/14:1(9Z)/16:0/22:0); Coenzyme A; Cytidine monophosphate; Cytidine triphosphate; Glycerol 3-phosphate; Glycerone phosphate; Hydrogen Ion; NADP; NADPH; PA(14:1(11Z)/14:1(9Z)); PG(16:0/16:0); PGP(16:0/16:0); Palmityl-CoA; Phosphate; Pyrophosphate; Water

Description:
The biosynthesis of cardiolipin (CL) begins in the endoplasmic reticulum. Glycerone phosphate interacts with an NADPH resulting in the release of NADP and glycerol 3-phosphate. Glycerol 3-phosphate reacts with glycerol-3-phosphate O-acyltransferase resulting in the release of 1-acyl-sn-glycerol 3-phosphate (lysophosphatidic acid or LysoPA). The resulting compound reacts with an acyl-CoA via lysophosphatidate acyltransferase, resulting in the release of a phosphatidic acid (PA or 1,2-diacyl-sn-glycerol 3-phosphate). Phosphatidic acid is transported to the mitochondrial outer membrane. Once in, it gets transported into the mitochondrial inner membrane. The phosphatidic acid reacts with cytidine triphosphate through a phosphatidate cytidyltransferase resulting in the release of a CDP-diacylglycerol (CDP-DG). The resulting compound reacts with a glycerol 3-phosphate through a CDP-diacylglycerol-glycerol-3-phosphate 3-phosphatidyltransferase resulting in the release of cytidine monophosphate and phosphatidylglycerophosphate (PGP). PGP reacts with phosphatidylglycerophosphatase GEP4 resulting in the release of phosphatidylglycerol (PG). PG reacts with a CDP-DG through a cardiolipin synthase resulting in the release of CL and cytidine monophosphate. Cardiolipin remodelling begins with the removal of an acyl chain to form 1-monolysocardiolipin (1-MLCL) via the lipase Cld1p. This is followed by the enzyme Taz1p transferring an acyl chain from a phospholipid (e.g. phosphatidylcholine) to reform cardiolipin.

References:
PMID 8196651, PMID 7961476, PMID 15210723, PMID 7476212, PMID 8789261, PMID 9169874, PMID 11544256, PMID 8196765, PMID 24374639, PMID 7608137, PMID 1332308, PMID 8972579, PMID 8203164